ReconX (opencobra/cobratoolbox): Inositol Phosphate Metabolism
Organism: an organism or community that the file does not name
67 reactions and 79 genes.

1. Inositol-1,3,4,6-tetrakisphosphate 5-kinase, nucleus, EC 2.7.1.140
   ATP(4-) + 1D-myo-Inositol 1,3,4,6-tetrakisphosphate => H+ + ADP + 1D-myo-Inositol 1,3,4,5,6-pentakisphosphate  (nucleus)
   Genes: '253430.1'
   Evidence: PMID 12027805, 12223481, 2906139

2. Myo Inositol 1 phosphate synthase, EC 5.5.1.4
   D-Glucose 6-phosphate => 1D-myo-Inositol 1-phosphate  (cytosol)
   Genes: '51477.1'
   Evidence: PMID 12941308

3. Myo-inositol 1-phosphatase, EC 3.1.3.25
   H2O + 1D-myo-Inositol 1-phosphate => phosphate + myo-inositol  (cytosol)
   Genes: '(3612.1) or (3613.1)'
   Evidence: PMID 1377913, 2906139, 9322233

4. Myo-Inositol:oxygen oxidoreductase, EC 1.13.99.1
   dioxygen + myo-inositol => H2O + H+ + D-glucuronate  (cytosol)
   Genes: '55586.1'
   Evidence: PMID 15504367

5. Inositol-3,4,5,6-tetrakisphosphate 1-kinase, EC 2.7.1.134
   ATP(4-) + 1D-myo-Inositol 3,4,5,6-tetrakisphosphate => ADP + H+ + 1D-myo-Inositol 1,3,4,5,6-pentakisphosphate  (cytosol)
   Genes: ''
   Evidence: PMID 2906139

6. Inositol-1,3,4,5,6-pentakisphosphate 2-kinase, EC 2.7.1.-
   ATP(4-) + 1D-myo-Inositol 1,3,4,5,6-pentakisphosphate => ADP + H+ + myo-Inositol hexakisphosphate  (cytosol)
   Genes: ''
   Evidence: PMID 2906139
   Note: EC 2.7.1.- NCD

7. Phosphatidylinositol 4-phosphate 3-kinase, endoplasmic reticulum, EC 2.7.1.68
   ATP(4-) + 1-Phosphatidyl-1D-myo-inositol 4-phosphate => ADP + H+ + phosphatidylinositol-3,4-bisphosphate  (endoplasmic reticulum)
   Genes: '5287.1'
   Evidence: PMID 9830063
   Note: NCD Notice that contrary to some standards in texts, KEGG, etc, the Rtotal group accounts for the whole fatty acyl CoA (so the CHO only accounts for the core backbone), manner in which Rtotal was produced accounts for O and H balances. Formation of the Rtotal group (rxn flux)accounted for mass balance for CoA NJ changed EC from 2.7.1.149 (pail5p) to 2.7.1.68 (pail4p) - NCD

8. Phosphatidylinositol-5-phosphate 3-kinase, endoplasmic reticulum
   ATP(4-) + 1-Phosphatidyl-1D-myo-inositol 5-phosphate => ADP + H+ + phosphatidylinositol-3,5-bisphosphate  (endoplasmic reticulum)
   Genes: '5287.1'
   Evidence: PMID 10358929

9. Phosphatidylinositol 3-kinase, endoplasmic reticulum, EC 2.7.1.137
   ATP(4-) + phosphatidylinositol => ADP + H+ + 1-Phosphatidyl-1D-myo-inositol 3-phosphate  (endoplasmic reticulum)
   Genes: '5287.1'
   Evidence: PMID 9830063

10. 5 diphosphoinositol 1 2 3 4 6 pentakisphosphate diphosphohydrolase, EC 3.6.1.52
   H2O + 5-Diphosphoinositol pentakisphosphate => H+ + phosphate + myo-Inositol hexakisphosphate  (cytosol)
   Genes: '(117283.1) or (9807.2) or (9807.1)'
   Evidence: PMID 11502751

11. 5-diphosphoinositol-1,2,3,4,6-pentakisphosphate diphosphohydrolase, nuclear, EC 3.6.1.52
   H2O + 5-Diphosphoinositol pentakisphosphate => H+ + myo-Inositol hexakisphosphate + phosphate  (nucleus)
   Genes: '(51447.3) or (9807.2) or (51447.4) or (51447.6) or (9807.1) or (51447.5) or (117283.1) or (51447.1) or (51447.2)'
   Evidence: PMID 11502751

12. Diphosphoinositol 1 3 4 6 tetrakisphosphate diphosphohydrolase
   H2O + Diphosphoinositol tetrakisphosphate => H+ + phosphate + 1D-myo-Inositol 1,3,4,5,6-pentakisphosphate  (cytosol)
   Genes: '(117283.1) or (9807.2) or (9807.1)'
   Evidence: PMID 11502751

13. Diphosphoinositol-1,3,4,6-tetrakisphosphate diphosphohydrolase, nucleus
   H2O + Diphosphoinositol tetrakisphosphate => H+ + 1D-myo-Inositol 1,3,4,5,6-pentakisphosphate + phosphate  (nucleus)
   Genes: '(117283.1) or (51447.4) or (9807.1) or (51447.1) or (51447.3) or (9807.2) or (51447.2) or (51447.5) or (51447.6)'
   Evidence: PMID 11502751

14. Inositol 1 3 4 5 triphosphate 6 kinase  nucleus
   ATP(4-) + 1D-myo-Inositol 1,3,4,5-tetrakisphosphate => H+ + ADP + 1D-myo-Inositol 1,3,4,5,6-pentakisphosphate  (nucleus)
   Genes: '253430.1'
   Evidence: PMID 12027805, 12223481, 2906139

15. D-myo-Inositol 1,3,4,5-tetrakisphosphate 5-phosphohydrolase, EC 3.1.3.56
   H2O + 1D-myo-Inositol 1,3,4,5-tetrakisphosphate => phosphate + 1D-myo-Inositol 1,3,4-trisphosphate  (cytosol)
   Genes: '(3635.1) or (8867.2) or (3636.1) or (27124.2) or (8867.1) or (27124.1) or (3633.1) or (56623.1) or (3632.1)'
   Evidence: PMID 10593988, 10764818, 15261714, 2906139, 7721860, 8006039, 8013665, 8530088, 8769125, 9428629, 9824312

16. Inositol-1,3,4-trisphosphate 4-phosphatase, EC 3.1.3.66
   H2O + 1D-myo-Inositol 1,3,4-trisphosphate => phosphate + 1D-myo-Inositol 1,3-bisphosphate  (cytosol)
   Genes: ''
   Evidence: PMID 2906139

17. Inositol-1,3-bisphosphate 3-phosphatase, EC 3.1.3.64
   H2O + 1D-myo-Inositol 1,3-bisphosphate => phosphate + 1D-myo-Inositol 1-phosphate  (cytosol)
   Genes: ''
   Evidence: PMID 2906139

18. ATP:1D-myo-inositol-1,3,4-trisphosphate 6-phosphotransferase, EC 2.7.1.134
   ATP(4-) + 1D-myo-Inositol 1,3,4-trisphosphate => ADP + H+ + 1D-myo-Inositol 1,3,4,6-tetrakisphosphate  (cytosol)
   Genes: ''
   Evidence: PMID 2906139

19. D-myo-Inositol 1,3,4-trisphosphate 1-phosphohydrolase, EC 3.1.3.61
   H2O + 1D-myo-Inositol 1,3,4-trisphosphate => phosphate + 1D-myo-Inositol 3,4-bisphosphate  (cytosol)
   Genes: '3628.1'
   Evidence: PMID 2906139, 8390685

20. D-myo-Inositol-3,4-bisphosphate 4-phosphohydrolase, EC 3.1.3.66
   H2O + 1D-myo-Inositol 3,4-bisphosphate => phosphate + 1D-myo-Inositol 3-phosphate  (cytosol)
   Genes: '(3631.2) or (3631.1) or (8821.1)'
   Evidence: PMID 2906139, 7608176, 9295334

21. 1D-myo-Inositol 3-phosphate phosphohydrolase, EC 3.1.3.25
   H2O + 1D-myo-Inositol 3-phosphate => phosphate + myo-inositol  (cytosol)
   Genes: '(3612.1) or (3613.1)'
   Evidence: PMID 1377913, 2906139, 9322233

22. Inositol 1 4 5 6  tetrakisphosphate 3 kinase  nucleus, EC 2.7.1.151
   ATP(4-) + 1D-myo-Inositol 1,4,5,6-tetrakisphosphate => H+ + ADP + 1D-myo-Inositol 1,3,4,5,6-pentakisphosphate  (nucleus)
   Genes: '253430.1'
   Evidence: PMID 12027805, 12223481, 2906139

23. Inositol 1 4 5 triphosphate 6 kinase  nucleus, EC 2.7.1.151
   ATP(4-) + 1D-myo-Inositol 1,4,5-trisphosphate => H+ + ADP + 1D-myo-Inositol 1,4,5,6-tetrakisphosphate  (nucleus)
   Genes: '253430.1'
   Evidence: PMID 12027805, 12223481, 2906139

24. Inositol-1,4,5-trisphosphate 3-kinase, EC 2.7.1.127
   ATP(4-) + 1D-myo-Inositol 1,4,5-trisphosphate => ADP + H+ + 1D-myo-Inositol 1,3,4,5-tetrakisphosphate  (cytosol)
   Genes: '(3706.1) or (80271.1) or (3707.1)'
   Evidence: PMID 11085927, 1654894, 2906139

25. Inositol 1 4 5 trisphosphate 3 kinase  nucleus, EC 2.7.1.127
   ATP(4-) + 1D-myo-Inositol 1,4,5-trisphosphate => H+ + ADP + 1D-myo-Inositol 1,3,4,5-tetrakisphosphate  (nucleus)
   Genes: '253430.1'
   Evidence: PMID 12027805, 12223481, 2906139

26. D-myo-Inositol-1,4,5-trisphosphate 5-phosphohydrolase, EC 3.1.3.56
   H2O + 1D-myo-Inositol 1,4,5-trisphosphate => phosphate + 1D-myo-Inositol 1,4-bisphosphate  (cytosol)
   Genes: '(3635.1) or (8867.2) or (3636.1) or (27124.2) or (8867.1) or (27124.1) or (3633.1) or (56623.1) or (3632.1)'
   Evidence: PMID 10593988, 10764818, 15261714, 2906139, 7721860, 8006039, 8013665, 8530088, 8769125, 9428629, 9824312

27. Inositol-1,4-bisphosphate 4-phosphatase
   H2O + 1D-myo-Inositol 1,4-bisphosphate => phosphate + 1D-myo-Inositol 1-phosphate  (cytosol)
   Genes: ''
   Evidence: PMID 2906139

28. D-myo-Inositol-1,4-bisphosphate 1-phosphohydrolase, EC 3.1.3.61
   H2O + 1D-myo-Inositol 1,4-bisphosphate => phosphate + 1D-myo-Inositol 4-phosphate  (cytosol)
   Genes: '3628.1'
   Evidence: PMID 2906139, 8390685

29. 1D-myo-Inositol 4-phosphate phosphohydrolase, EC 3.1.3.25
   H2O + 1D-myo-Inositol 4-phosphate => phosphate + myo-inositol  (cytosol)
   Genes: '(3612.1) or (3613.1)'
   Evidence: PMID 1377913, 2906139, 9322233

30. Phosphatidylinositol-3,4,5-trisphosphate 3-phosphatase, EC 3.1.3.67
   H2O + phosphatidylinositol-3,4,5-trisphosphate => phosphate + phosphatidylinositol 4,5-bisphosphate  (cytosol)
   Genes: '5728.1'
   Evidence: PMID 11463863

31. Phosphatidylinositol 4,5-bisphosphate 3-kinase, EC 2.7.1.153
   ATP(4-) + phosphatidylinositol 4,5-bisphosphate => ADP + H+ + phosphatidylinositol-3,4,5-trisphosphate  (cytosol)
   Genes: '(5290.1 and 8503.1) or (5293.1 and 5295.3) or (5290.1 and 5295.1) or (5295.2 and 5291.1) or (5293.1 and 5295.1) or (10870.1 and 5294.1) or (5293.1 and 5296.1) or (5291.1 and 5295.1) or (8503.1 and 5291.1) or (5296.1 and 5291.1) or (5291.1 and 5295.3) or (5290.1 and 5295.3) or (5295.2 and 5290.1) or (23533.1 and 5294.1) or (5293.1 and 8503.1) or (5295.2 and 5293.1) or (5296.1 and 5290.1)'
   Evidence: PMID 12507995, 15780590, 2174051, 7624799, 7713498, 8246984, 9113989

32. Phosphatidylinositol-3,4,5-trisphosphate 5-phosphatase
   H2O + phosphatidylinositol-3,4,5-trisphosphate => phosphate + phosphatidylinositol-3,4-bisphosphate  (cytosol)
   Genes: '(3633.1) or (27124.1) or (3635.1) or (3636.1) or (8871.1) or (56623.1) or (8867.2) or (27124.2) or (8867.1) or (3632.1)'
   Evidence: PMID 10358929

33. Phosphatidylinositol 3,4-bisphosphate 5-kinase
   ATP(4-) + phosphatidylinositol-3,4-bisphosphate => ADP + H+ + phosphatidylinositol-3,4,5-trisphosphate  (cytosol)
   Genes: '(8394.1) or (23396.1) or (8395.1)'
   Evidence: PMID 10358929, 1850246, 1851250, 2174884, 8042983

34. Phosphatidylinositol-4,5-bisphosphate 4-phosphatase
   H2O + phosphatidylinositol 4,5-bisphosphate => phosphate + 1-Phosphatidyl-1D-myo-inositol 5-phosphate  (cytosol)
   Genes: ''
   Evidence: PMID 10358929

35. Phosphatidylinositol-5-phosphate 3-kinase
   ATP(4-) + 1-Phosphatidyl-1D-myo-inositol 5-phosphate => ADP + H+ + phosphatidylinositol-3,5-bisphosphate  (cytosol)
   Genes: '(5295.2 and 5291.1) or (23533.1 and 5294.1) or (5295.2 and 5290.1) or (5293.1 and 5295.3) or (5287.1) or (5286.1) or (5293.1 and 5296.1) or (5295.2 and 5293.1) or (5296.1 and 5291.1) or (5290.1 and 5295.1) or (5288.1) or (5290.1 and 8503.1) or (5291.1 and 5295.3) or (10870.1 and 5294.1) or (8503.1 and 5291.1) or (5293.1 and 5295.1) or (5296.1 and 5290.1) or (5289.1) or (5293.1 and 8503.1) or (5291.1 and 5295.1) or (5290.1 and 5295.3)'
   Evidence: PMID 10358929

36. Phosphatidylinositol-3,5-bisphosphate 3-phosphatase, EC 3.1.3.-
   H2O + phosphatidylinositol-3,5-bisphosphate => phosphate + 1-Phosphatidyl-1D-myo-inositol 5-phosphate  (cytosol)
   Genes: '(8897.1) or (8897.3) or (8897.2)'
   Evidence: PMID 11676921
   Note: EC 3.1.3.- NCD

37. Phosphatidylinositol-5-phosphate 4-kinase, EC 2.7.1.149
   ATP(4-) + 1-Phosphatidyl-1D-myo-inositol 5-phosphate => ADP + H+ + phosphatidylinositol 4,5-bisphosphate  (cytosol)
   Genes: '(5297.1) or (55361.1) or (5298.1)'
   Evidence: PMID 10358929, 9211928, 9367159

38. Phosphatidylinositol-4,5-bisphosphate 5-phosphatase, EC 3.1.3.36
   H2O + phosphatidylinositol 4,5-bisphosphate => phosphate + 1-Phosphatidyl-1D-myo-inositol 4-phosphate  (cytosol)
   Genes: '(8867.1) or (56623.1) or (4952.1) or (8871.1) or (8867.2) or (4952.2) or (3633.1)'
   Evidence: PMID 10764818, 12915445, 7721860, 7761412

39. Phosphatidylinositol 4-phosphate 3-kinase, EC 2.7.1.68
   ATP(4-) + 1-Phosphatidyl-1D-myo-inositol 4-phosphate => ADP + H+ + phosphatidylinositol-3,4-bisphosphate  (cytosol)
   Genes: '(5290.1 and 5295.1) or (5286.1) or (5291.1 and 5295.3) or (5293.1 and 5295.3) or (5295.2 and 5293.1) or (5296.1 and 5291.1) or (5295.2 and 5291.1) or (5296.1 and 5290.1) or (23533.1 and 5294.1) or (5293.1 and 5296.1) or (5288.1) or (5295.2 and 5290.1) or (5293.1 and 5295.1) or (5290.1 and 8503.1) or (5291.1 and 5295.1) or (5287.1) or (5293.1 and 8503.1) or (8503.1 and 5291.1) or (5290.1 and 5295.3) or (10870.1 and 5294.1)'
   Evidence: PMID 7624799, 7713498, 8246984, 9113989, 9337861, 9830063, 9878262
   Note: NCD Notice that contrary to some standards in texts, KEGG, etc, the Rtotal group accounts for the whole fatty acyl CoA (so the CHO only accounts for the core backbone), manner in which Rtotal was produced accounts for O and H balances. Formation of the Rtotal group (rxn flux)accounted for mass balance for CoA NJ changed EC from 2.7.1.149 (pail5p) to 2.7.1.68 (pail4p) - NCD

40. Phosphatidylinositol 4-phosphate phospholipase C
   H2O + 1-Phosphatidyl-1D-myo-inositol 4-phosphate => H+ + diglyceride + 1D-myo-Inositol 1,4-bisphosphate  (cytosol)
   Genes: '(23236.2) or (5336.1) or (5334.1) or (89869.1) or (5330.1) or (84812.1) or (5335.2) or (23007.1) or (51196.1) or (113026.1) or (5332.2) or (9651.1) or (5331.1) or (5335.1) or (5332.1) or (257068.1) or (23236.1) or (5333.1)'
   Evidence: PMID 10702670, 10702683, 10760467, 11022047, 11022048, 11118617, 12117804, 12213492, 12416999, 13333955, 15140260, 1644792, 2167438, 7607669, 7612006, 7633416, 7789993, 7835906, 7849701, 7890667, 8530101, 9345909

41. Phosphatidylinositol-4-phosphate 4-phosphatase
   H2O + 1-Phosphatidyl-1D-myo-inositol 4-phosphate => phosphate + phosphatidylinositol  (cytosol)
   Genes: ''
   Evidence: PMID 2425833

42. Phosphatidylinositol 3-kinase, EC 2.7.1.137
   ATP(4-) + phosphatidylinositol => ADP + H+ + 1-Phosphatidyl-1D-myo-inositol 3-phosphate  (cytosol)
   Genes: '(5295.2 and 5290.1) or (5293.1 and 5295.1) or (5286.1) or (5295.2 and 5291.1) or (5293.1 and 5295.3) or (5295.2 and 5293.1) or (5291.1 and 5295.3) or (5291.1 and 5295.1) or (5290.1 and 5295.1) or (23533.1 and 5294.1) or (5293.1 and 5296.1) or (5288.1) or (5290.1 and 5295.3) or (8503.1 and 5291.1) or (5296.1 and 5290.1) or (5290.1 and 8503.1) or (5287.1) or (5293.1 and 8503.1) or (5296.1 and 5291.1) or (5289.1) or (10870.1 and 5294.1)'
   Evidence: PMID 7624799, 7628435, 7713498, 8246984, 9113989, 9337861, 9830063, 9878262

43. Phosphatidylinositol 3-phosphate 4-kinase, EC 2.7.1.68
   ATP(4-) + 1-Phosphatidyl-1D-myo-inositol 3-phosphate => ADP + H+ + phosphatidylinositol-3,4-bisphosphate  (cytosol)
   Genes: '(55361.1) or (5297.1) or (8394.1) or (23396.1) or (8395.1) or (5298.1)'
   Evidence: PMID 10358929, 9211928, 9367159
   Note: NCD FULLR corresponds to acyl/R groups in texts. NJ changed EC from 2.7.1.149 (pail5p) to 2.7.1.68 (pail4p) - NCD

44. Phosphatidylinositol 3-phosphate 5-kinase, EC 2.7.1.68
   ATP(4-) + 1-Phosphatidyl-1D-myo-inositol 3-phosphate => ADP + H+ + phosphatidylinositol-3,5-bisphosphate  (cytosol)
   Genes: '(8394.1) or (23396.1) or (8395.1)'
   Evidence: PMID 10358929
   Note: NCD FULLR corresponds to acyl/R groups in texts. NJ changed EC from 2.7.1.149 (pail5p) to 2.7.1.68 (pail4p) - NCD

45. Phosphatidylinositol-3-phosphate 3-phosphatase, EC 3.1.3.-
   H2O + 1-Phosphatidyl-1D-myo-inositol 3-phosphate => phosphate + phosphatidylinositol  (cytosol)
   Genes: '(8897.2) or (8897.3) or (8897.1)'
   Evidence: PMID 11676921
   Note: EC 3.1.3.- NCD

46. Phosphatidylinositol 5-kinase
   ATP(4-) + phosphatidylinositol => ADP + H+ + 1-Phosphatidyl-1D-myo-inositol 5-phosphate  (cytosol)
   Genes: '(8394.1) or (23396.1) or (8395.1)'
   Evidence: PMID 10358929, 9660759

47. Phosphatidylinositol phospholipase C, EC 3.1.4.3
   H2O + phosphatidylinositol => H+ + diglyceride + 1D-myo-Inositol 1-phosphate  (cytosol)
   Genes: '(23236.2) or (5336.1) or (5334.1) or (89869.1) or (5330.1) or (84812.1) or (5335.2) or (23007.1) or (51196.1) or (113026.1) or (5332.2) or (9651.1) or (5331.1) or (5335.1) or (5332.1) or (257068.1) or (23236.1) or (5333.1)'
   Evidence: PMID 10702670, 10702683, 10760467, 11022047, 11022048, 11118617, 12117804, 12213492, 12416999, 13333955, 15140260, 1644792, 2167438, 7607669, 7612006, 7633416, 7789993, 7835906, 7849701, 7890667, 8530101, 9345909

48. Phosphatidylinositol 4,5-bisphosphate phospholipase C, EC 3.1.4.11
   H2O + phosphatidylinositol 4,5-bisphosphate => H+ + diglyceride + 1D-myo-Inositol 1,4,5-trisphosphate  (cytosol)
   Genes: '(9651.1) or (5332.2) or (5333.1) or (113026.1) or (89869.1) or (84812.1) or (5334.1) or (5331.1) or (5332.1) or (23007.1) or (23236.2) or (257068.1) or (5335.1) or (5335.2) or (23236.1) or (51196.1) or (5330.1) or (5336.1)'
   Evidence: PMID 10702670, 10702683, 10760467, 11022047, 11022048, 11118617, 12117804, 12213492, 12416999, 13333955, 15140260, 1644792, 2167438, 7607669, 7612006, 7633416, 7789993, 7835906, 7849701, 7890667, 8530101, 9345909

49. Phosphatidylinositol-3,4,5-trisphosphate 3-phosphatase, nuclear, EC 3.1.3.67
   H2O + phosphatidylinositol-3,4,5-trisphosphate => phosphatidylinositol 4,5-bisphosphate + phosphate  (nucleus)
   Genes: '5728.1'
   Evidence: PMID 11463863, 12728269

50. Phosphatidylinositol 4,5-bisphosphate 3-kinase, nuclear, EC 2.7.1.153
   ATP(4-) + phosphatidylinositol 4,5-bisphosphate => H+ + ADP + phosphatidylinositol-3,4,5-trisphosphate  (nucleus)
   Genes: ''
   Evidence: PMID 12728269

51. Phosphatidylinositol-3,4,5-trisphosphate 5-phosphatase, nuclear
   H2O + phosphatidylinositol-3,4,5-trisphosphate => phosphate + phosphatidylinositol-3,4-bisphosphate  (nucleus)
   Genes: ''
   Evidence: PMID 12728269

52. Phosphatidylinositol-3,4-bisphosphate 3-phosphatase, nuclear
   H2O + phosphatidylinositol-3,4-bisphosphate => 1-Phosphatidyl-1D-myo-inositol 4-phosphate + phosphate  (nucleus)
   Genes: ''
   Evidence: PMID 12728269

53. Phosphatidylinositol 4-phosphate 3-kinase, nuclear
   ATP(4-) + 1-Phosphatidyl-1D-myo-inositol 4-phosphate => H+ + ADP + phosphatidylinositol-3,4-bisphosphate  (nucleus)
   Genes: ''
   Evidence: PMID 12728269
   Note: NCD Notice that contrary to some standards in texts, KEGG, etc, the Rtotal group accounts for the whole fatty acyl CoA (so the CHO only accounts for the core backbone), manner in which Rtotal was produced accounts for O and H balances. Formation of the Rtotal group (rxn flux)accounted for mass balance for CoA NJ changed EC from 2.7.1.149 (pail5p) to 2.7.1.68 (pail4p) - NCD

54. Phosphatidylinositol-3,4-bisphosphate 4-phosphatase, nuclear
   H2O + phosphatidylinositol-3,4-bisphosphate => phosphate + 1-Phosphatidyl-1D-myo-inositol 3-phosphate  (nucleus)
   Genes: ''
   Evidence: PMID 12728269

55. Phosphatidylinositol-3-phosphate 3-phosphatase, nuclear, EC 3.1.3.-
   H2O + 1-Phosphatidyl-1D-myo-inositol 3-phosphate => phosphatidylinositol + phosphate  (nucleus)
   Genes: ''
   Evidence: PMID 12728269
   Note: EC 3.1.3.- NCD

56. Phosphatidylinositol 3-kinase, nuclear, EC 2.7.1.137
   ATP(4-) + phosphatidylinositol => H+ + ADP + 1-Phosphatidyl-1D-myo-inositol 3-phosphate  (nucleus)
   Genes: ''
   Evidence: PMID 12728269

57. Phosphatidylinositol 3-phosphate 4-kinase, nuclear
   ATP(4-) + 1-Phosphatidyl-1D-myo-inositol 3-phosphate => H+ + ADP + phosphatidylinositol-3,4-bisphosphate  (nucleus)
   Genes: ''
   Evidence: PMID 12728269
   Note: NCD FULLR corresponds to acyl/R groups in texts. NJ changed EC from 2.7.1.149 (pail5p) to 2.7.1.68 (pail4p) - NCD

58. Phosphatidylinositol 3,4-bisphosphate 5-kinase, nuclear
   ATP(4-) + phosphatidylinositol-3,4-bisphosphate => H+ + ADP + phosphatidylinositol-3,4,5-trisphosphate  (nucleus)
   Genes: ''
   Evidence: PMID 12728269

59. Phosphatidylinositol 4-kinase, nuclear, EC 2.7.1.67
   ATP(4-) + phosphatidylinositol => H+ + ADP + 1-Phosphatidyl-1D-myo-inositol 4-phosphate  (nucleus)
   Genes: ''
   Evidence: PMID 12728269

60. Phosphatidylinositol-4-phosphate 4-phosphatase, nuclear
   H2O + 1-Phosphatidyl-1D-myo-inositol 4-phosphate => phosphatidylinositol + phosphate  (nucleus)
   Genes: ''
   Evidence: PMID 12728269

61. Phosphatidylinositol 5-kinase, nuclear
   ATP(4-) + phosphatidylinositol => H+ + ADP + 1-Phosphatidyl-1D-myo-inositol 5-phosphate  (nucleus)
   Genes: ''
   Evidence: PMID 12728269

62. Phosphatidylinositol-5-phosphate 4-kinase, nuclear, EC 2.7.1.149
   ATP(4-) + 1-Phosphatidyl-1D-myo-inositol 5-phosphate => H+ + ADP + phosphatidylinositol 4,5-bisphosphate  (nucleus)
   Genes: ''
   Evidence: PMID 12728269

63. Phosphatidylinositol-4,5-bisphosphate 5-phosphatase, nuclear, EC 3.1.3.36
   H2O + phosphatidylinositol 4,5-bisphosphate => 1-Phosphatidyl-1D-myo-inositol 4-phosphate + phosphate  (nucleus)
   Genes: ''
   Evidence: PMID 12728269

64. Phosphatidylinositol 4-phosphate 5-kinase, nuclear, EC 2.7.1.68
   ATP(4-) + 1-Phosphatidyl-1D-myo-inositol 4-phosphate => H+ + ADP + phosphatidylinositol 4,5-bisphosphate  (nucleus)
   Genes: ''
   Evidence: PMID 12728269
   Note: Notice that contrary to some standards in texts, KEGG, etc, the Rtotal group accounts for the whole fatty acyl CoA (so the CHO only accounts for the core backbone), manner in which Rtotal was produced accounts for O and H balances. Formation of the Rtotal group (rxn flux)accounted for mass balance for CoA NJ changed EC from 2.7.1.149 (pail5p) to 2.7.1.68 (pail4p) - NCD

65. Phosphatidylinositol 4,5-bisphosphate phospholipase C, nucleus, EC 3.1.4.11
   H2O + phosphatidylinositol 4,5-bisphosphate => H+ + diglyceride + 1D-myo-Inositol 1,4,5-trisphosphate  (nucleus)
   Genes: '(23236.1) or (23236.2)'
   Evidence: PMID 10760467, 11118617, 12213492, 12728269

66. Phosphatidylinositol 4-phosphate phospholipase C, nucleus
   H2O + 1-Phosphatidyl-1D-myo-inositol 4-phosphate => H+ + diglyceride + 1D-myo-Inositol 1,4-bisphosphate  (nucleus)
   Genes: '(23236.2) or (23236.1)'
   Evidence: PMID 10760467, 11118617, 12213492

67. Phosphatidylinositol phospholipase C, nucleus, EC 3.1.4.3
   H2O + phosphatidylinositol => H+ + diglyceride + 1D-myo-Inositol 1-phosphate  (nucleus)
   Genes: '(23236.2) or (23236.1)'
   Evidence: PMID 10760467, 11118617, 12213492